Metabolic pathways - Agrobacterium vitis VAR03-1 (part 8 of 9)
KEGG pathway avf01100
Organism: Agrobacterium vitis VAR03-1 (Prokaryotes > Bacteria > Alphaproteobacteria > Agrobacterium)
The steps and any description are KEGG's general ones. This genome's genes are matched to them by orthology.
Only part of this genome's gene assignments is listed here.

## Further reactions
2,3-Dihydroxytoluene <=> 2-Hydroxy-6-keto-2,4-heptadienoate. 2,3-Dihydroxytoluene + Oxygen <=> 2-Hydroxy-6-keto-2,4-heptadienoate (R04089, EC 1.13.11.2). Catalysed by catechol 2,3-dioxygenase: RvVAR031_12770.
Formate <=> CO2. Formate + NAD+ <=> H+ + CO2 + NADH (R00519, EC 1.17.1.9). Catalysed by formate dehydrogenase major subunit: fdhF (RvVAR031_01310); formate dehydrogenase iron-sulfur subunit: nuoF_1 (RvVAR031_01320); formate dehydrogenase subunit delta: RvVAR031_01290; formate dehydrogenase subunit gamma: nuoE (RvVAR031_01330).
4-Guanidinobutanamide <=> 4-Guanidinobutanoate. 4-Guanidinobutanamide + H2O <=> 4-Guanidinobutanoate + Ammonia (R03180, EC 3.5.1.4). Catalysed by amidase: RvVAR031_39790.
D-Arginine <=> 5-Guanidino-2-oxopentanoate. D-Arginine + 2-Oxo acid <=> 5-Guanidino-2-oxopentanoate + D-Amino acid (R02924, EC 2.6.1.21). Catalysed by D-alanine transaminase: dat.
L-Arginine <=> Nopaline. Nopaline + H2O + Acceptor <=> L-Arginine + 2-Oxoglutarate + Reduced acceptor (R12706). Catalysed by nopaline oxidase subunit A: noxA (RvVAR031_pl05730); nopaline oxidase subunit B: noxB (RvVAR031_pl05710).
Indole <=> L-Tryptophan. L-Serine + Indole <=> L-Tryptophan + H2O (R00674, EC 4.2.1.20). Catalysed by tryptophan synthase alpha chain: trpA; tryptophan synthase beta chain: trpB.
3-Dehydroshikimate <=> Shikimate. Shikimate + PQQ <=> 3-Dehydroshikimate + PQQH2 (R02415, EC 1.1.5.8). Catalysed by quinate dehydrogenase (quinone): RvVAR031_39170.
3-Dehydroshikimate <=> Shikimate. Shikimate + NAD+ <=> 3-Dehydroshikimate + NADH + H+ (R06847, EC 1.1.1.24). Catalysed by quinate/shikimate dehydrogenase (NAD+): aroE (RvVAR031_41320).
Pyridoxal phosphate <=> Pyridoxamine phosphate. Pyridoxamine phosphate + H2O + Oxygen <=> Pyridoxal phosphate + Ammonia + Hydrogen peroxide (R00277, EC 1.4.3.5). Catalysed by pyridoxamine 5'-phosphate oxidase: pdxH.
Pyridoxamine phosphate <=> Pyridoxamine. ATP + Pyridoxamine <=> ADP + Pyridoxamine phosphate (R02493, EC 2.7.1.35). Catalysed by pyridoxine kinase: pdxK.
D-Gluconic acid <=> D-Glucono-1,5-lactone. D-Glucono-1,5-lactone + H2O <=> D-Gluconic acid (R01519, EC 3.1.1.17). Catalysed by gluconolactonase: gnl.
D-Glucono-1,5-lactone <=> D-Glucose. D-Glucose + Ubiquinone <=> D-Glucono-1,5-lactone + Ubiquinol (R06620, EC 1.1.5.2). Catalysed by quinoprotein glucose dehydrogenase: gcd (RvVAR031_23800).
D-Gluconic acid <=> 6-Phospho-D-gluconate. ATP + D-Gluconic acid <=> ADP + 6-Phospho-D-gluconate (R01737, EC 2.7.1.12). Catalysed by gluconokinase: gntK (RvVAR031_09870), idnK (RvVAR031_37540).
2-Dehydro-3-deoxy-D-gluconate <=> (4S)-4,6-Dihydroxy-2,5-dioxohexanoate. 2-Dehydro-3-deoxy-D-gluconate + NAD+ <=> (4S)-4,6-Dihydroxy-2,5-dioxohexanoate + NADH + H+ (R01542, EC 1.1.1.127). Catalysed by 2-dehydro-3-deoxy-D-gluconate 5-dehydrogenase: kduD (RvVAR031_31580).
O-Phospho-L-serine <=> L-Cysteine. O-Phospho-L-serine + Hydrogen sulfide <=> L-Cysteine + Orthophosphate (R07274, EC 2.5.1.47). Catalysed by cysteine synthase: cysK, cysK2.
Tryptamine <=> Indole-3-acetaldehyde. Tryptamine + H2O + Oxygen <=> Indole-3-acetaldehyde + Ammonia + Hydrogen peroxide (R02173, EC 1.4.3.4). Catalysed by monoamine oxidase: RvVAR031_24010.
3-Hydroxy-9,10-secoandrosta-1,3,5(10)-triene-9,17-dione <=> 3,4-Dihydroxy-9,10-secoandrosta-1,3,5(10)-triene-9,17-dione. 3-Hydroxy-9,10-secoandrosta-1,3,5(10)-triene-9,17-dione + Reduced FMN + Oxygen <=> 3,4-Dihydroxy-9,10-secoandrosta-1,3,5(10)-triene-9,17-dione + FMN + H2O (R09819, EC 1.14.14.12). Catalysed by 3-hydroxy-9,10-secoandrosta-1,3,5(10)-triene-9,17-dione monooxygenase: RvVAR031_pl02880, RvVAR031_pl03000.
Thymine <=> Thymidine. Thymidine + Orthophosphate <=> Thymine + 2-Deoxy-D-ribose 1-phosphate (R01570, EC 2.4.2.4). Catalysed by thymidine phosphorylase: deoA (RvVAR031_05890).
Thymidine <=> dTMP. ATP + Thymidine <=> ADP + dTMP (R01567, EC 2.7.1.21). Catalysed by thymidine kinase: tdk (RvVAR031_26420).
dTTP <=> dTMP. dTTP + H2O <=> dTMP + Diphosphate (R11323, EC 3.6.1.9, 3.6.1.-). Catalysed by nucleoside triphosphate diphosphatase: mazG; nucleoside triphosphate pyrophosphatase: RvVAR031_08770.
Thymidine <=> dTMP. dTMP + H2O <=> Thymidine + Orthophosphate (R01569, EC 3.1.3.5, 3.1.3.89). Catalysed by 5'/3'-nucleotidase: surE; 5'-nucleotidase: RvVAR031_14240; 5'-nucleotidase / UDP-sugar diphosphatase: RvVAR031_30120.
3-Hydroxypimeloyl-CoA <=> 3-Oxopimeloyl-CoA. 3-Hydroxypimeloyl-CoA + NAD+ <=> 3-Oxopimeloyl-CoA + NADH + H+ (R05305, EC 1.1.1.35). Catalysed by 3-hydroxyacyl-CoA dehydrogenase / enoyl-CoA hydratase / 3-hydroxybutyryl-CoA epimerase: fadB.
Biotin <=> Biotinyl-5'-AMP. ATP + Biotin <=> Diphosphate + Biotinyl-5'-AMP (R01074, EC 6.3.4.15). Catalysed by BirA family transcriptional regulator, biotin operon repressor / biotin---[acetyl-CoA-carboxylase] ligase: birA (RvVAR031_16320).
Biotinyl-5'-AMP <=> Holo-[carboxylase]. Biotinyl-5'-AMP + Apo-[carboxylase] <=> AMP + Holo-[carboxylase] (R05145, EC 6.3.4.15). Catalysed by BirA family transcriptional regulator, biotin operon repressor / biotin---[acetyl-CoA-carboxylase] ligase: birA.
(S)-Allantoin <=> (R)(-)-Allantoin (R03925, EC 5.1.99.3). Catalysed by allantoin racemase: RvVAR031_37100.
(S)-Ureidoglycine <=> (S)-Ureidoglycolate. (S)-Ureidoglycine + H2O <=> (S)-Ureidoglycolate + Ammonia (R05554, EC 3.5.3.26). Catalysed by (S)-ureidoglycine aminohydrolase: RvVAR031_37300.
(S)-Ureidoglycolate <=> Urea. (S)-Ureidoglycolate <=> Glyoxylate + Urea (R00776, EC 4.3.2.3). Catalysed by ureidoglycolate lyase: allA (RvVAR031_26910).
Urea <=> Urea-1-carboxylate. ATP + Urea + HCO3- <=> ADP + Orthophosphate + Urea-1-carboxylate (R00774, EC 6.3.4.6). Catalysed by urea/guanidine carboxylase: RvVAR031_21310.
Urea-1-carboxylate <=> CO2. Urea-1-carboxylate + H2O <=> 2 CO2 + 2 Ammonia (R00005, EC 3.5.1.54). Catalysed by allophanate hydrolase: RvVAR031_42840.
Urea <=> HCO3-. Urea + 2 H2O <=> HCO3- + 2 Ammonia (R13420, EC 3.5.1.5). Catalysed by urease subunit alpha: ureC (RvVAR031_27750); urease subunit beta: ureB (RvVAR031_27780); urease subunit gamma: ureA (RvVAR031_27800).
HCO3- <=> CO2. HCO3- + H+ <=> CO2 + H2O (R10092, EC 4.2.1.1). Catalysed by carbonic anhydrase: RvVAR031_03530, RvVAR031_17800; carbonic anhydrase: RvVAR031_19400.
alpha-Maltose 1-phosphate <=> Amylose. alpha-Maltose 1-phosphate + Amylose(n) <=> Orthophosphate + Amylose(n+2) (R09994, EC 2.4.99.16). Catalysed by starch synthase (maltosyl-transferring): glgE (RvVAR031_42140).
Starch <=> alpha-D-Glucose. Starch + H2O <=> D-Glucose + Starch (R01790, EC 3.2.1.3). Catalysed by glucoamylase: cga.
Starch <=> Dextrin. Starch <=> Dextrin + Maltose (R02112, EC 3.2.1.1). Catalysed by maltose alpha-D-glucosyltransferase / alpha-amylase: RvVAR031_42130.
Maltodextrin <=> Maltose. Maltodextrin + H2O <=> Maltose (R11262, EC 3.2.1.1). Catalysed by maltose alpha-D-glucosyltransferase / alpha-amylase: RvVAR031_42130.
Maltose <=> D-Glucose. Maltose + H2O <=> 2 D-Glucose (R00028, EC 3.2.1.20). Catalysed by alpha-glucosidase: aglA_1, aglA_2.
Maltose <=> alpha,alpha-Trehalose (R01557, EC 5.4.99.16). Catalysed by maltose alpha-D-glucosyltransferase / alpha-amylase: RvVAR031_42130.
Maltose <=> D-Glucose. Amylose + n D-Glucose <=> n Maltose (R05196, EC 2.4.1.25). Catalysed by 4-alpha-glucanotransferase: RvVAR031_42150.
S-Adenosyl-L-homocysteine <=> S-Inosyl-L-homocysteine. S-Adenosyl-L-homocysteine + H2O <=> S-Inosyl-L-homocysteine + Ammonia (R00193, EC 3.5.4.28). Catalysed by 5-methylthioadenosine/S-adenosylhomocysteine deaminase: RvVAR031_41110.
4a-Hydroxytetrahydrobiopterin <=> Dihydrobiopterin. 4a-Hydroxytetrahydrobiopterin <=> Dihydrobiopterin + H2O (R04734, EC 4.2.1.96). Catalysed by 4a-hydroxytetrahydrobiopterin dehydratase: RvVAR031_01930.
Tetrahydrobiopterin <=> 7,8-Dihydrobiopterin. Tetrahydrobiopterin + NADP+ <=> 7,8-Dihydrobiopterin + NADPH + H+ (R11765, EC 1.5.1.3). Catalysed by dihydrofolate reductase: folA.
L-Ornithine <=> L-Proline. L-Ornithine <=> L-Proline + Ammonia (R00671, EC 4.3.1.12). Catalysed by ornithine cyclodeaminase: RvVAR031_32460, arcB (RvVAR031_pl05760).
Naringenin <=> Naringenin 7-O-beta-D-glucoside. Naringenin 7-O-beta-D-glucoside + H2O <=> Naringenin + beta-D-Glucose (R13081, EC 3.2.1.21). Catalysed by beta-glucosidase: RvVAR031_04660, RvVAR031_36940; beta-glucosidase: bgl, RvVAR031_38000.
Tyramine <=> 4-Hydroxyphenylacetaldehyde. Tyramine + H2O + Oxygen <=> 4-Hydroxyphenylacetaldehyde + Ammonia + Hydrogen peroxide (R02382, EC 1.4.3.4). Catalysed by monoamine oxidase: RvVAR031_24010.
(S)-4-Hydroxymandelonitrile <=> Dhurrin. Dhurrin + H2O <=> (S)-4-Hydroxymandelonitrile + beta-D-Glucose (R10035, EC 3.2.1.21). Catalysed by beta-glucosidase: RvVAR031_04660, RvVAR031_36940; beta-glucosidase: bgl, RvVAR031_38000.
Reduced FMN <=> Dimethylbenzimidazole. Reduced FMN + Oxygen <=> Dimethylbenzimidazole + D-Erythrose 4-phosphate + H2O (R09083, EC 1.13.11.79). Catalysed by 5,6-dimethylbenzimidazole synthase: bluB (RvVAR031_18280).
Reduced FMN <=> Prenylated FMNH2. Dimethylallyl phosphate + Reduced FMN <=> Prenylated FMNH2 + Orthophosphate (R11225, EC 2.5.1.129). Catalysed by flavin prenyltransferase: ubiX.
S-(Hydroxymethyl)glutathione <=> S-Formylglutathione. S-(Hydroxymethyl)glutathione + NAD+ <=> S-Formylglutathione + NADH + H+ (R06983, EC 1.1.1.284). Catalysed by S-(hydroxymethyl)glutathione dehydrogenase / alcohol dehydrogenase: adhC.
S-Formylglutathione <=> Formate. S-Formylglutathione + H2O <=> Formate + Glutathione (R00527, EC 3.1.2.12). Catalysed by S-formylglutathione hydrolase: RvVAR031_21390.
Methylamine <=> N-Methyl-L-glutamate. Methylamine + L-Glutamate <=> Ammonia + N-Methyl-L-glutamate (R01586, EC 2.1.1.21). Catalysed by methylamine---glutamate N-methyltransferase subunit A: RvVAR031_33340; methylamine---glutamate N-methyltransferase subunit B: RvVAR031_33350; methylamine---glutamate N-methyltransferase subunit C: glxD (RvVAR031_33360).
N-Methyl-L-glutamate <=> Formaldehyde. N-Methyl-L-glutamate + Acceptor + H2O <=> L-Glutamate + Formaldehyde + Reduced acceptor (R00609, EC 1.5.99.5). Catalysed by methylglutamate dehydrogenase subunit A: soxB2 (RvVAR031_33310); methylglutamate dehydrogenase subunit B: soxD (RvVAR031_33300); methylglutamate dehydrogenase subunit C: soxA (RvVAR031_33290); methylglutamate dehydrogenase subunit D: soxG2 (RvVAR031_33280).
D-Galacturonate <=> D-Galactaro-1,5-lactone. D-Galacturonate + NAD+ <=> D-Galactaro-1,5-lactone + NADH + H+ (R10841, EC 1.1.1.203). Catalysed by uronate dehydrogenase: RvVAR031_32880.
Molybdoenzyme molybdenum cofactor <=> Guanylyl molybdenum cofactor. Molybdoenzyme molybdenum cofactor + GTP <=> Guanylyl molybdenum cofactor + Diphosphate (R11581, EC 2.7.7.77). Catalysed by molybdenum cofactor guanylyltransferase: mobA (RvVAR031_18480).
Dopamine <=> 3,4-Dihydroxyphenylacetaldehyde. Dopamine + H2O + Oxygen <=> 3,4-Dihydroxyphenylacetaldehyde + Ammonia + Hydrogen peroxide (R04300, EC 1.4.3.4). Catalysed by monoamine oxidase: RvVAR031_24010.
3-Methoxytyramine <=> 3-Methoxy-4-hydroxyphenylacetaldehyde. 3-Methoxytyramine + H2O + Oxygen <=> 3-Methoxy-4-hydroxyphenylacetaldehyde + Hydrogen peroxide + Ammonia (R04890, EC 1.4.3.4). Catalysed by monoamine oxidase: RvVAR031_24010.
5-Oxoproline <=> L-Glutamate. ATP + 5-Oxoproline + 2 H2O <=> ADP + Orthophosphate + L-Glutamate (R00251, EC 3.5.2.9). Catalysed by 5-oxoprolinase (ATP-hydrolysing) subunit A: RvVAR031_34100, RvVAR031_34200, RvVAR031_pl04330; 5-oxoprolinase (ATP-hydrolysing) subunit C: RvVAR031_pl04320.
Propanoate <=> Propanoyl-CoA. ATP + Propanoate + CoA <=> AMP + Diphosphate + Propanoyl-CoA (R00925, EC 6.2.1.1). Catalysed by acetyl-CoA synthetase: RvVAR031_00480, acsA.
D-Tagatose 1,6-bisphosphate <=> D-Glyceraldehyde 3-phosphate. D-Tagatose 1,6-bisphosphate <=> Glycerone phosphate + D-Glyceraldehyde 3-phosphate (R01069, EC 4.1.2.40). Catalysed by tagatose 1,6-diphosphate aldolase: RvVAR031_40320.
myo-Inositol 4-phosphate <=> myo-Inositol. myo-Inositol 4-phosphate + H2O <=> myo-Inositol + Orthophosphate (R01186, EC 3.1.3.25). Catalysed by myo-inositol-1(or 4)-monophosphatase: RvVAR031_10110, suhB.
Glycerone <=> Glycerol. Glycerol + NAD+ <=> Glycerone + NADH + H+ (R01034, EC 1.1.1.6). Catalysed by glycerol dehydrogenase: gldA (RvVAR031_35440).
4-Aminobutyraldehyde <=> 4-Aminobutanoate. 4-Aminobutyraldehyde + NADP+ + H2O <=> 4-Aminobutanoate + NADPH + H+ (R01986, EC 1.2.1.3). Catalysed by aldehyde dehydrogenase (NAD+): RvVAR031_28470, RvVAR031_43060.
4-Aminobutyraldehyde <=> 4-Aminobutanoate. 4-Aminobutyraldehyde + NAD+ + H2O <=> 4-Aminobutanoate + NADH + H+ (R02549, EC 1.2.1.3). Catalysed by aldehyde dehydrogenase (NAD+): RvVAR031_28470, RvVAR031_43060.
Putrescine <=> 4-Aminobutyraldehyde. Putrescine + Pyruvate <=> 4-Aminobutyraldehyde + L-Alanine (R08714, EC 2.6.1.113). Catalysed by putrescine---pyruvate transaminase: RvVAR031_13860.
Carboxyspermidine <=> Spermidine. Carboxyspermidine <=> Spermidine + CO2 (R09081, EC 4.1.1.96). Catalysed by carboxynorspermidine decarboxylase: nspC.
L-Noradrenaline <=> 3,4-Dihydroxymandelaldehyde. L-Noradrenaline + H2O + Oxygen <=> 3,4-Dihydroxymandelaldehyde + Ammonia + Hydrogen peroxide (R02532, EC 1.4.3.4). Catalysed by monoamine oxidase: RvVAR031_24010.
3,4-Dihydroxymandelaldehyde <=> L-Adrenaline. L-Adrenaline + H2O + Oxygen <=> 3,4-Dihydroxymandelaldehyde + Methylamine + Hydrogen peroxide (R02919, EC 1.4.3.4). Catalysed by monoamine oxidase: RvVAR031_24010.
L-Metanephrine <=> 3-Methoxy-4-hydroxyphenylglycolaldehyde. L-Metanephrine + H2O + Oxygen <=> 3-Methoxy-4-hydroxyphenylglycolaldehyde + Hydrogen peroxide + Methylamine (R04894, EC 1.4.3.4). Catalysed by monoamine oxidase: RvVAR031_24010.
3,4-Dihydroxymandelaldehyde <=> 3,4-Dihydroxyphenylethyleneglycol. 3,4-Dihydroxyphenylethyleneglycol + NAD+ <=> 3,4-Dihydroxymandelaldehyde + NADH + H+ (R04880, EC 1.1.1.1). Catalysed by alcohol dehydrogenase: RvVAR031_18230; S-(hydroxymethyl)glutathione dehydrogenase / alcohol dehydrogenase: adhC; alcohol dehydrogenase, propanol-preferring: adhP.
L-Normetanephrine <=> 3-Methoxy-4-hydroxyphenylglycolaldehyde. L-Normetanephrine + H2O + Oxygen <=> 3-Methoxy-4-hydroxyphenylglycolaldehyde + Ammonia + Hydrogen peroxide (R04893, EC 1.4.3.4). Catalysed by monoamine oxidase: RvVAR031_24010.
Creatinine <=> Creatine. Creatinine + H2O <=> Creatine (R01884, EC 3.5.2.10). Catalysed by creatinine amidohydrolase: RvVAR031_28360, RvVAR031_30760, RvVAR031_39860.
Creatinine <=> N-Methylhydantoin. Creatinine + H2O <=> N-Methylhydantoin + Ammonia (R02922, EC 3.5.4.21). Catalysed by cytosine/creatinine deaminase: RvVAR031_18710, RvVAR031_28410, RvVAR031_39830, RvVAR031_40930.
N-Methylhydantoin <=> N-Carbamoylsarcosine. ATP + N-Methylhydantoin + 2 H2O <=> ADP + Orthophosphate + N-Carbamoylsarcosine (R03187, EC 3.5.2.14). Catalysed by N-methylhydantoinase A: RvVAR031_33990, RvVAR031_pl03580, hyuA (RvVAR031_pl05700); N-methylhydantoinase B: RvVAR031_33980, huyB (RvVAR031_pl03590), hyuB (RvVAR031_pl05690).
L-Glutamate 5-semialdehyde <=> L-Glutamate. L-Glutamate 5-semialdehyde + NAD+ + H2O <=> L-Glutamate + NADH + H+ (R00245, EC 1.2.1.88). Catalysed by RHH-type transcriptional regulator, proline utilization regulon repressor / proline dehydrogenase / delta 1-pyrroline-5-carboxylate dehydrogenase: putA1.
3'-Phosphoadenylyl sulfate <=> Adenylyl sulfate. 3'-Phosphoadenylyl sulfate + H2O <=> Adenylyl sulfate + Orthophosphate (R00508, EC 3.1.3.7). Catalysed by 3'(2'), 5'-bisphosphate nucleotidase: RvVAR031_28110.
Parapyruvate <=> Pyruvate. Parapyruvate <=> 2 Pyruvate (R00008, EC 4.1.3.17). Catalysed by 4-hydroxy-4-methyl-2-oxoglutarate aldolase: RvVAR031_pl04270.
Galactitol <=> D-Tagatose. Galactitol + NAD+ <=> D-Tagatose + NADH + H+ (R02928, EC 1.1.1.16). Catalysed by galactitol 2-dehydrogenase / sorbitol dehydrogenase: smoS (RvVAR031_28580).
D-Galactose <=> D-Galactono-1,4-lactone. D-Galactose + NAD+ <=> D-Galactono-1,4-lactone + NADH + H+ (R01094, EC 1.1.1.48). Catalysed by D-galactose 1-dehydrogenase: RvVAR031_31710.
D-Galactose <=> D-Galactono-1,4-lactone. D-Galactose + NADP+ <=> D-Galactono-1,4-lactone + NADPH + H+ (R01097, EC 1.1.1.48). Catalysed by D-galactose 1-dehydrogenase: RvVAR031_31710.
UDP-L-arabinose <=> UDP-L-arabinofuranose (R09009, EC 5.4.99.9). Catalysed by UDP-galactopyranose mutase: glf.
Arabinan <=> L-Arabinose. Arabinan + H2O <=> Arabinan + L-Arabinose (R01762, EC 3.2.1.55). Catalysed by alpha-L-arabinofuranosidase: RvVAR031_32980.
Lactose <=> alpha-D-Glucose + D-Galactose. Lactose + H2O <=> alpha-D-Glucose + D-Galactose (R01678, EC 3.2.1.23). Catalysed by beta-galactosidase: lacZ (RvVAR031_40940).
Raffinose <=> Sucrose. Raffinose + H2O <=> D-Galactose + Sucrose (R01103, EC 3.2.1.22). Catalysed by alpha-galactosidase: RvVAR031_38230, RvVAR031_38280; alpha-galactosidase: RvVAR031_33250.
Melibiose <=> D-Glucose. Melibiose + H2O <=> D-Galactose + D-Glucose (R01101, EC 3.2.1.22). Catalysed by alpha-galactosidase: RvVAR031_38230, RvVAR031_38280; alpha-galactosidase: RvVAR031_33250.
D-Gal alpha 1->6D-Gal alpha 1->6D-Glucose <=> D-Galactose. D-Gal alpha 1->6D-Gal alpha 1->6D-Glucose + H2O <=> D-Galactose + Melibiose (R05549, EC 3.2.1.22). Catalysed by alpha-galactosidase: RvVAR031_38230, RvVAR031_38280; alpha-galactosidase: RvVAR031_33250.
Raffinose <=> Stachyose. Stachyose + H2O <=> Raffinose + D-Galactose (R03634, EC 3.2.1.22). Catalysed by alpha-galactosidase: RvVAR031_38230, RvVAR031_38280; alpha-galactosidase: RvVAR031_33250.
sn-Glycerol 3-phosphate <=> Glycerone phosphate. sn-Glycerol 3-phosphate + NAD+ <=> Glycerone phosphate + NADH + H+ (R00842, EC 1.1.1.94). Catalysed by glycerol-3-phosphate dehydrogenase (NAD(P)+): gpsA (RvVAR031_01670).
sn-Glycerol 3-phosphate <=> Glycerone phosphate. sn-Glycerol 3-phosphate + NADP+ <=> Glycerone phosphate + NADPH + H+ (R00844, EC 1.1.1.94). Catalysed by glycerol-3-phosphate dehydrogenase (NAD(P)+): gpsA.
sn-Glycerol 3-phosphate <=> Glycerol. ATP + Glycerol <=> ADP + sn-Glycerol 3-phosphate (R00847, EC 2.7.1.30). Catalysed by glycerol kinase: glpK (RvVAR031_26670).
sn-Glycerol 3-phosphate <=> Glycerone phosphate. sn-Glycerol 3-phosphate + FAD <=> Glycerone phosphate + FADH2 (R00848, EC 1.1.5.3). Catalysed by glycerol-3-phosphate dehydrogenase: glpD (RvVAR031_04560).
sn-Glycerol 3-phosphate <=> 1-Acyl-sn-glycerol 3-phosphate. Acyl phosphate + sn-Glycerol 3-phosphate <=> 1-Acyl-sn-glycerol 3-phosphate + Orthophosphate (R12241, EC 2.3.1.275). Catalysed by acyl phosphate:glycerol-3-phosphate acyltransferase: plsY (RvVAR031_16550).
1,2-Diacyl-sn-glycerol <=> Phosphatidate. ATP + 1,2-Diacyl-sn-glycerol <=> ADP + Phosphatidate (R02240, EC 2.7.1.107). Catalysed by diacylglycerol kinase (ATP): dgk (RvVAR031_18110).
N-Acetyl-D-glucosamine 6-phosphate <=> D-Glucosamine 6-phosphate. N-Acetyl-D-glucosamine 6-phosphate + H2O <=> D-Glucosamine 6-phosphate + Acetate (R02059, EC 3.5.1.25). Catalysed by N-acetylglucosamine-6-phosphate deacetylase: nagA (RvVAR031_36740).
1-Aminocyclopropane-1-carboxylate <=> 2-Oxobutanoate. 1-Aminocyclopropane-1-carboxylate + H2O <=> 2-Oxobutanoate + Ammonia (R00997, EC 3.5.99.7). Catalysed by 1-aminocyclopropane-1-carboxylate deaminase: acdS (RvVAR031_34140).
Phytic acid <=> Inositol 1,2,3,5,6-pentakisphosphate. Phytic acid + H2O <=> Inositol 1,2,3,5,6-pentakisphosphate + Orthophosphate (R03372, EC 3.1.3.26). Catalysed by 4-phytase / acid phosphatase: RvVAR031_08550.
Lactosylceramide <=> Globotriaosylceramide. H2O + Globotriaosylceramide <=> D-Galactose + Lactosylceramide (R05961, EC 3.2.1.22). Catalysed by alpha-galactosidase: RvVAR031_38230, RvVAR031_38280; alpha-galactosidase: RvVAR031_33250.
Globotriaosylceramide <=> Globoside. H2O + Globoside <=> N-Acetyl-D-galactosamine + Globotriaosylceramide (R05963, EC 3.2.1.52). Catalysed by hexosaminidase: RvVAR031_36880.
GM3 <=> GM2. GM2 + H2O <=> GM3 + N-Acetyl-D-galactosamine (R06004, EC 3.2.1.52). Catalysed by hexosaminidase: RvVAR031_36880.
Pectate <=> D-Galacturonate. Pectate + H2O <=> D-Galacturonate + Pectate (R01982, EC 3.2.1.15). Catalysed by polygalacturonase: pglA.
5-Dehydro-4-deoxy-D-glucuronate <=> (4S)-4,6-Dihydroxy-2,5-dioxohexanoate (R04383, EC 5.3.1.17). Catalysed by 4-deoxy-L-threo-5-hexosulose-uronate ketol-isomerase: kduI (RvVAR031_31570).
4-Deoxy-L-threo-hex-4-enopyranuronate <=> 5-Dehydro-4-deoxy-D-glucuronate (R13196, EC 4.2.99.25). Catalysed by unsaturated pyranuronate lyase: RvVAR031_31560.
Ethanolamine <=> Acetaldehyde. Ethanolamine <=> Acetaldehyde + Ammonia (R00749, EC 4.3.1.7). Catalysed by ethanolamine ammonia-lyase large subunit: RvVAR031_37220; ethanolamine ammonia-lyase small subunit: RvVAR031_37230.
CDP-diacylglycerol <=> Phosphatidylglycerophosphate. CDP-diacylglycerol + sn-Glycerol 3-phosphate <=> CMP + Phosphatidylglycerophosphate (R01801, EC 2.7.8.5). Catalysed by CDP-diacylglycerol---glycerol-3-phosphate 3-phosphatidyltransferase: pgsA (RvVAR031_14970).
D-Glucose 6-phosphate <=> D-Glucose. ATP + D-Glucose <=> ADP + D-Glucose 6-phosphate (R00299, EC 2.7.1.2). Catalysed by glucokinase: glk.
D-Glucose 6-phosphate <=> D-Fructose 6-phosphate (R00771, EC 5.3.1.9). Catalysed by glucose-6-phosphate isomerase: pgi.
D-Ornithine <=> 5-Amino-2-oxopentanoic acid. D-Ornithine + 2-Oxo acid <=> 5-Amino-2-oxopentanoic acid + D-Amino acid (R02459, EC 2.6.1.21). Catalysed by D-alanine transaminase: dat.
Lactosylceramide <=> Glucosylceramide. Lactosylceramide + H2O <=> Glucosylceramide + D-Galactose (R03355, EC 3.2.1.23). Catalysed by beta-galactosidase: lacZ.
Lactosylceramide sulfate <=> Gangliotriaosylceramide-II3 sulfate. Gangliotriaosylceramide-II3 sulfate + H2O <=> Lactosylceramide sulfate + N-Acetyl-D-galactosamine (R12963, EC 3.2.1.52). Catalysed by hexosaminidase: RvVAR031_36880.
Glutathione <=> Cys-Gly. Glutathione + H2O <=> Cys-Gly + L-Glutamate (R00494, EC 3.4.19.13). Catalysed by gamma-glutamyltranspeptidase / glutathione hydrolase: RvVAR031_12150, RvVAR031_18690, ggt (RvVAR031_40510).
Cys-Gly <=> Glycine + L-Cysteine. Cys-Gly + H2O <=> L-Cysteine + Glycine (R00899, EC 3.4.11.1, 3.4.11.2). Catalysed by leucyl aminopeptidase: RvVAR031_06060, pepA (RvVAR031_14890); aminopeptidase N: pepN (RvVAR031_13620).
Glutathione <=> (5-L-Glutamyl)-L-amino acid. Glutathione + L-Amino acid <=> Cys-Gly + (5-L-Glutamyl)-L-amino acid (R01262, EC 2.3.2.2). Catalysed by gamma-glutamyltranspeptidase / glutathione hydrolase: RvVAR031_12150, RvVAR031_18690, ggt.
Glutathione <=> R-S-Glutathione. RX + Glutathione <=> Halide + R-S-Glutathione (R03522, EC 2.5.1.18). Catalysed by glutathione S-transferase: RvVAR031_00630, RvVAR031_03300, gst4 (RvVAR031_06480), RvVAR031_11970, gst (RvVAR031_12130), RvVAR031_12810, RvVAR031_15010, RvVAR031_17710, RvVAR031_25230, RvVAR031_40180, gst12 (RvVAR031_41050).
R-S-Glutathione <=> R-S-Cysteinylglycine. R-S-Glutathione + H2O <=> R-S-Cysteinylglycine + L-Glutamate (R03916, EC 2.3.2.2). Catalysed by gamma-glutamyltranspeptidase / glutathione hydrolase: RvVAR031_12150, RvVAR031_18690, ggt.
R-S-Cysteinylglycine <=> S-Substituted L-cysteine. R-S-Cysteinylglycine + H2O <=> S-Substituted L-cysteine + Glycine (R04951, EC 3.4.11.1, 3.4.11.2). Catalysed by leucyl aminopeptidase: RvVAR031_06060, pepA; aminopeptidase N: pepN.
Glutathione disulfide <=> Glutathione. 2 Glutathione + NADP+ <=> Glutathione disulfide + NADPH + H+ (R00115, EC 1.8.1.7). Catalysed by glutathione reductase (NADPH): gor (RvVAR031_18590).
Glutathione <=> 5-Oxoproline + Cys-Gly. Glutathione <=> Cys-Gly + 5-Oxoproline (R11861, EC 4.3.2.7). Catalysed by glutathione-specific gamma-glutamylcyclotransferase: chaC (RvVAR031_00770).
Glutathione disulfide <=> Glutathione. Hydrogen peroxide + 2 Glutathione <=> Glutathione disulfide + 2 H2O (R00274, EC 1.11.1.9). Catalysed by glutathione peroxidase: RvVAR031_25800.
Glutathione disulfide <=> Glutathione. 2 Glutathione + ROOH <=> Glutathione disulfide + H2O + ROH (R12578, EC 1.11.1.27). Catalysed by glutaredoxin/glutathione-dependent peroxiredoxin: RvVAR031_11340.
L-Fuculose 1-phosphate <=> Glycerone phosphate. L-Fuculose 1-phosphate <=> Glycerone phosphate + (S)-Lactaldehyde (R02262, EC 4.1.2.17). Catalysed by L-fuculose-phosphate aldolase: fucA.
L-Fucose <=> L-Fucono-1,5-lactone. L-Fucose + NAD+ <=> L-Fucono-1,5-lactone + NADH + H+ (R08926, EC 1.1.1.122). Catalysed by D-threo-aldose 1-dehydrogenase: RvVAR031_38380.
L-Fucono-1,5-lactone <=> L-Fuconate. L-Fucono-1,5-lactone + H2O <=> L-Fuconate (R10689, EC 3.1.1.120). Catalysed by L-fucono-1,5-lactonase: RvVAR031_35310, RvVAR031_38370.
Nitroalkane <=> Nitrite. Ethylnitronate + Oxygen + Reduced FMN <=> Acetaldehyde + Nitrite + FMN + H2O (R00025, EC 1.13.12.16). Catalysed by nitronate monooxygenase: RvVAR031_07730.
Peptide <=> L-Proline. Peptide + H2O <=> L-Proline + Peptide (R00135, EC 3.4.11.5). Catalysed by proline iminopeptidase: pip_1 (RvVAR031_14390), pip_2 (RvVAR031_18390).
(R)-Malate <=> Pyruvate. (R)-Malate + NAD+ <=> Pyruvate + CO2 + NADH + H+ (R00215, EC 1.1.1.83). Catalysed by tartrate dehydrogenase/decarboxylase / D-malate dehydrogenase: ttuC_1 (RvVAR031_pl06520), ttuC_2 (RvVAR031_pl06580).
4-Carboxy-4-hydroxy-2-oxoadipate <=> Oxaloacetate. 4-Carboxy-4-hydroxy-2-oxoadipate <=> Oxaloacetate + Pyruvate (R00350, EC 4.1.3.17). Catalysed by 4-hydroxy-4-methyl-2-oxoglutarate aldolase: RvVAR031_pl04270.
4-Hydroxy-2-oxoglutarate <=> Glyoxylate. 4-Hydroxy-2-oxoglutarate <=> Pyruvate + Glyoxylate (R00470, EC 4.1.3.42). Catalysed by 2-dehydro-3-deoxyphosphogluconate aldolase / (4S)-4-hydroxy-2-oxoglutarate aldolase: RvVAR031_30910.
L-Asparagine <=> L-Aspartate. L-Asparagine + H2O <=> L-Aspartate + Ammonia (R00485, EC 3.5.1.1). Catalysed by L-asparaginase: RvVAR031_21190; L-asparaginase / beta-aspartyl-peptidase: asg (RvVAR031_pl01950).
Formamide <=> Ammonia. Formamide + H2O <=> Formate + Ammonia (R00524, EC 3.5.1.49). Catalysed by formamidase: amiF (RvVAR031_42900).
Nitrile <=> Ammonia. Nitrile + 2 H2O <=> Carboxylate + Ammonia (R00540, EC 3.5.5.1). Catalysed by nitrilase: RvVAR031_pl02290.
ITP <=> IMP. ITP + H2O <=> IMP + Diphosphate (R00720, EC 3.6.1.66). Catalysed by XTP/dITP diphosphohydrolase: RvVAR031_06940; nucleoside triphosphate diphosphatase: mazG.
ITP <=> IDP. ATP + IDP <=> ADP + ITP (R00722, EC 2.7.4.6). Catalysed by nucleoside-diphosphate kinase: ndk.
Ethanol <=> Acetaldehyde. Ethanol + NADP+ <=> Acetaldehyde + NADPH + H+ (R00746, EC 1.1.1.2). Catalysed by alcohol dehydrogenase (NADP+): adh (RvVAR031_26960).
Ethanol <=> Acetaldehyde. Ethanol + NAD+ <=> Acetaldehyde + NADH + H+ (R00754, EC 1.1.1.1). Catalysed by alcohol dehydrogenase: RvVAR031_18230; S-(hydroxymethyl)glutathione dehydrogenase / alcohol dehydrogenase: adhC; alcohol dehydrogenase, propanol-preferring: adhP.
Mannitol <=> D-Fructose. Mannitol + NAD+ <=> D-Fructose + NADH + H+ (R00868, EC 1.1.1.67). Catalysed by mannitol 2-dehydrogenase: mtlK (RvVAR031_28590).
D-Sorbitol <=> D-Fructose. D-Sorbitol + NAD+ <=> D-Fructose + NADH + H+ (R00875, EC 1.1.1.-). Catalysed by galactitol 2-dehydrogenase / sorbitol dehydrogenase: smoS.
D-Ribose <=> D-Ribose 5-phosphate. ATP + D-Ribose <=> ADP + D-Ribose 5-phosphate (R01051, EC 2.7.1.15). Catalysed by ribokinase: rbsK (RvVAR031_07500), rbsK_1 (RvVAR031_pl01630), rbsK_2 (RvVAR031_pl01690), rbsK_3 (RvVAR031_pl04490).
O-Acetyl-L-homoserine <=> L-Homocysteine. O-Acetyl-L-homoserine + Hydrogen sulfide <=> L-Homocysteine + Acetate (R01287, EC 2.5.1.49). Catalysed by O-acetylhomoserine (thiol)-lyase: cysD_2, RvVAR031_38610.
Acyl-[acyl-carrier protein] <=> trans-2,3-Dehydroacyl-[acyl-carrier protein]. Acyl-[acyl-carrier protein] + NADP+ <=> trans-2,3-Dehydroacyl-[acyl-carrier protein] + NADPH + H+ (R01404, EC 1.3.1.10). Catalysed by enoyl-[acyl-carrier protein] reductase I: RvVAR031_05230, RvVAR031_11040.
5-Methylcytosine <=> Thymine. 5-Methylcytosine + H2O <=> Thymine + Ammonia (R01411, EC 3.5.4.1). Catalysed by cytosine/creatinine deaminase: RvVAR031_18710, RvVAR031_28410, RvVAR031_39830, RvVAR031_40930.
1,4-beta-D-Xylan <=> D-Xylose. D-Xylose + 1,4-beta-D-Xylan <=> 1,4-beta-D-Xylan + H2O (R01433, EC 3.2.1.37). Catalysed by xylan 1,4-beta-xylosidase: xynA (RvVAR031_20340).
D-Xylose <=> D-Xylulose (R01432, EC 5.3.1.5). Catalysed by xylose isomerase: xylA, RvVAR031_pl01680.
Cob(I)alamin <=> Cobamide coenzyme. ATP + Cob(I)alamin <=> Triphosphate + Cobamide coenzyme (R01492, EC 2.5.1.17). Catalysed by cob(I)alamin adenosyltransferase: RvVAR031_00580; cob(I)alamin adenosyltransferase: cobO.
Deoxycytidine <=> dCMP. dCMP + H2O <=> Deoxycytidine + Orthophosphate (R01664, EC 3.1.3.5, 3.1.3.89). Catalysed by 5'/3'-nucleotidase: surE; 5'-nucleotidase: RvVAR031_14240; 5'-nucleotidase / UDP-sugar diphosphatase: RvVAR031_30120.
Pyridoxal <=> Pyridoxamine. Pyridoxamine + H2O + Oxygen <=> Pyridoxal + Ammonia + Hydrogen peroxide (R01710, EC 1.4.3.5). Catalysed by pyridoxamine 5'-phosphate oxidase: pdxH.
Pyridoxal <=> Pyridoxine. Pyridoxine + Oxygen <=> Pyridoxal + Hydrogen peroxide (R01711, EC 1.4.3.5). Catalysed by pyridoxamine 5'-phosphate oxidase: pdxH.
(R)-S-Lactoylglutathione <=> (R)-Lactate. (R)-S-Lactoylglutathione + H2O <=> Glutathione + (R)-Lactate (R01736, EC 3.1.2.6). Catalysed by hydroxyacylglutathione hydrolase: gloB (RvVAR031_00820), RvVAR031_25490.
O-Acetyl-L-homoserine <=> L-Homoserine. Acetyl-CoA + L-Homoserine <=> CoA + O-Acetyl-L-homoserine (R01776, EC 2.3.1.31). Catalysed by homoserine O-succinyltransferase/O-acetyltransferase: metA.
Quinate <=> 3-Dehydroquinate. Quinate + NAD+ <=> 3-Dehydroquinate + NADH + H+ (R01872, EC 1.1.1.24). Catalysed by quinate/shikimate dehydrogenase (NAD+): aroE.
Quinate <=> 3-Dehydroquinate. Quinate + PQQ <=> PQQH2 + 3-Dehydroquinate (R01873, EC 1.1.5.8). Catalysed by quinate dehydrogenase (quinone): RvVAR031_39170.
